Pathway: Vancomycin resistance - Rhizobium sp. S41
KEGG pathway rhv01502
Organism: Rhizobium sp. S41 (Prokaryotes > Bacteria > Alphaproteobacteria > Rhizobium)
The steps and any description are KEGG's general ones. This genome's genes are matched to them by orthology.
Class: Human Diseases > Drug resistance: antimicrobial

Vancomycin (VCM) is a glycopeptide antibiotic agent that inhibits the synthesis of peptidolgycan in the production of bacterial cell walls. It is active in most Gram-positive bacteria and acts by binding to the D-Ala-D-Ala C-terminus of pentapeptide, thus blocking the addition of subunits to the peptidoglycan backbone. The resistance to VCM was first described among enterococci in the late 1980s in Europe. Subsequently, vancomycin-resistant enteococci (VRE) have been observed in many countries. The genes encoding resistance are carried on plasmids that can tranfer themselves from cell to cell and on tranponsons that can jump from plamids to the chromosome. Up to now, at least six resistance operon types are characterized, namely VanA, VanB, VanC, VanD, VanE and VanG. The VanA and VanB operons are detected on plasmids or in the chromosome, whereas the rest are found in the chromosome. In addition, Streptomyces, which is non-pathogenic, non-glycopeptide-producing actinomycete, also shows high-level resistance to VCM. In Streptomyces, novel genes (vanK and vanJ) are characterized with no counterparts found in the resistance clusters of pathogenic bacteria. The expression of vancomycin resistance pathway is induced by the VanS-VanR two component system, and D-Ala-D-Lac or D-Ala-D-Ser dipsipeptides are formed in place of D-Ala-D-Ala dipeptide. Thus, VCM cannot bind to pentadepsipeptide[D-Lac] or pentadepsipeptide[D-Ser]. The D-Ala-D-Lac variation shows high levels of resistance to VCM, especially in VanA type, wheras the D-Ala-D-Ser variation shows low levels of resistance. The modified pepidoglycan can interact with cross-linking enzymes (PBPs), thus cell wall is successfully formed.

[Genes]
- BA939_04940: D-alanine--D-alanine ligase [K01921; EC 6.3.2.4]
- BA939_00285: alanine racemase [K01775; EC 5.1.1.1]
- BA939_18400: alanine racemase [K01775; EC 5.1.1.1]
- BA939_04980: UDP-N-acetylmuramoylalanyl-D-glutamyl-2,6-diaminopimelate--D-alanyl-D-alanine ligase [K01929; EC 6.3.2.10]
- BA939_04975: phospho-N-acetylmuramoyl-pentapeptide-transferase [K01000; EC 2.7.8.13]
- BA939_04960: undecaprenyldiphospho-muramoylpentapeptide beta-N-acetylglucosaminyltransferase [K02563; EC 2.4.1.227]
